Path2Models BMID000000140270: beta-Alanine metabolism
Organism: Erwinia pyrifoliae (strain Ep1/96)
10 reactions and 9 genes.
The model assigns no subsystems; reactions are grouped by the KEGG pathway of their KEGG reaction, so a group may be only a fragment of its pathway. Arrows are two-way because the pipeline did not curate directions.

- H2O + 4-ammoniobutanal + NAD(+) <-> 2 H(+) + NADH(2-) + 4-aminobutanoate in the intracellular. 4-aminobutanal:NAD+ 1-oxidoreductase (EC 1.2.1.-, 1.2.1.19, 1.2.1.3), encoded by EpC_15180.
- CoA + 3-oxopropanoate + NAD(+) <-> NADH(2-) + CO(2) + acetyl-CoA(4-) in the intracellular. 3-Oxopropanoate:NAD+ oxidoreductase (decarboxylating, CoA-acetylating) (EC 1.2.1.-, 1.2.1.18, 1.2.1.27), encoded by EpC_35040.
- CO(2) + acetyl-CoA(4-) + NADPH <-> CoA + 3-oxopropanoate + NADP(+) in the intracellular. 3-Oxopropanoate:NADP+ oxidoreductase (decarboxylating, CoA-acetylating) (EC 1.2.1.-, 1.2.1.18), encoded by EpC_35040.
- 3-oxopropanoate + L-glutamate <-> beta-alanine zwitterion + 2-oxoglutarate in the intracellular. beta-alanine:2-oxoglutarate aminotransferase (EC 2.6.1.19, 2.6.1.55), encoded by EpC_12450.
- H(+) + diphosphate(3-) + AMP + (R)-pantothenate <-> beta-alanine zwitterion + ATP + (R)-pantoate in the intracellular. (R)-Pantoate:beta-alanine ligase (AMP-forming) (EC 6.3.2.1), encoded by EpC_08400.
- H(+) + L-aspartate(1-) <-> CO(2) + beta-alanine zwitterion in the intracellular. L-aspartate 1-carboxy-lyase (beta-alanine-forming) (EC 4.1.1.11, 4.1.1.15), encoded by EpC_08390.
- H2O + 3-ammoniopropanal + NAD(+) <-> 2 H(+) + NADH(2-) + beta-alanine zwitterion in the intracellular. 3-aminopropanal:NAD+ oxidoreductase (EC 1.2.1.-, 1.2.1.19, 1.2.1.3, 1.2.1.5, 1.2.1.8), encoded by EpC_15180.
- 3-oxopropanoate + L-alanine zwitterion <-> beta-alanine zwitterion + pyruvate in the intracellular. L-Alanine:3-oxopropanoate aminotransferase (EC 2.6.1.18), encoded by EpC_12450.
- H(+) + 5'-S-methyl-5'-thioadenosine + spermine(4+) <-> spermidine(3+) + S-adenosylmethioninaminium in the intracellular. S-adenosylmethioninamine:spermidine 3-aminopropyltransferase (EC 2.5.1.16, 2.5.1.22), encoded by EpC_01140 or EpC_08210.
- H2O + acryloyl-CoA(4-) <-> 3-hydroxypropanoyl-CoA(4-) in the intracellular. 3-Hydroxypropionyl-CoA hydro-lyase (EC 4.2.1.116, 4.2.1.17), encoded by EpC_02330 or EpC_12010.

Genes: EpC_15180, EpC_01140, EpC_08210, EpC_02330, EpC_12010, EpC_35040, EpC_12450, EpC_08400, EpC_08390